AGORA2 Salmonella enterica subsp enterica serovar Newport str Levine 15: Tyrosine metabolism
Organism: Salmonella enterica subsp enterica serovar Newport str Levine 15
23 reactions and 36 genes.

reaction | equation | compartment | EC | gene rule | PMID
3, 4-Dihydroxyphenylethyleneglycol:NAD+ Oxidoreductase | 3,4-Dihydroxymandelaldehyde + H+ + NADH ⇌ 3,4-Dihydroxyphenylethyleneglycol + NAD+ | cytosol | 1.1.1.1 | WP_000152557.1 or WP_000864928.1 or SEENLE15_RS11475 or SEENLE15_RS16600 or SEENLE15_RS21575 or SEENLE15_RS12455 | -
3-Hydroxyphenylacetate,NADH:oxygen oxidoreductase (3-hydroxylating) | 3-Hydroxyphenylacetate + H+ + NADH + O2 → (3,4-dihydroxyphenyl)acetate + H2O + NAD+ | cytosol | 1.14.13.3 | SEENLE15_RS15295 | -
3,4-dihydroxyphenylacetate 2,3-dioxygenase | (3,4-dihydroxyphenyl)acetate + O2 → 5-Carboxymethyl-2-hydroxymuconate semialdehyde + H+ | cytosol | 1.13.11.15 | (SEENLE15_RS15275 or WP_000516978.1) or (WP_000516978.1 or SEENLE15_RS15275) | -
4 carboxy 2 hydroxymuconate 6 semialdehyde dehydrogenase | 5-Carboxymethyl-2-hydroxymuconate semialdehyde + H2O + NAD+ → 5-Carboxymethyl-2-hydroxymuconate + 2 H+ + NADH | cytosol | 1.1.1.312 | SEENLE15_RS15280 or WP_000723524.1 | -
5 carboxymethyl 2 hydroxymuconate delta isomerase | 5-Carboxymethyl-2-hydroxymuconate ⇌ 5-Carboxy-2-oxohept-3-enedioate | cytosol | 5.3.3.10 | SEENLE15_RS15270 | -
5 carboxy 2 oxohept 3 enedioate decarboxylation | 5-Carboxy-2-oxohept-3-enedioate + H+ → 2-Hydroxyhepta-2-4-dienedioate + CO2 | cytosol | 4.1.1.68 | SEENLE15_RS15285 | -
2-hydroxyhepta-2,4-diene-1,7-dioate isomerase | 2-Hydroxyhepta-2-4-dienedioate ⇌ 2-Oxohept-3-ene-1,7-dioate | cytosol | 4.1.1.68 | SEENLE15_RS15285 or WP_000679216.1 | -
2-oxo-hept-3-ene-1,7-dioate hydratase | 2-Oxohept-3-ene-1,7-dioate + H2O → 2,4-Dihydroxyhept-2-enedioate | cytosol | 4.2.1.- | SEENLE15_RS15265 or WP_000884795.1 | -
2,4-dihydroxyhept-2-ene-1,7-dioic acid aldolase | 2,4-Dihydroxyhept-2-enedioate → Pyruvate + Succinic semialdehyde | cytosol | 4.1.2.52 | SEENLE15_RS15260 | -
4- (2-Aminoethyl)-1, 2-Benzenediol:Oxygen Oxidoreductase (Deaminating) (Flavin-Containing) | Dopamine + H2O + O2 → 3,4-Dihydroxyphenylacetaldehyde + Hydrogen peroxide + Ammonium | cytosol | 1.4.3.21, 1.4.3.4, 1.4.9.2, 1.4.99.4 | WP_001094307.1 | -
Gentisate:oxygen 1,2-oxidoreductase (decyclizing) | 2,5-dihydroxybenzoate + O2 ⇌ H+ + Maleylpyruvate | cytosol | - | SEENLE15_RS08735 or WP_001289857.1 | -
3-Maleylpyruvate cis-trans-isomerase | Maleylpyruvate ⇌ 3-Fumarylpyruvate | cytosol | - | WP_000861341.1 or WP_000969435.1 | -
Arogenate dehydrogenase (NAD+) | L-Arogenate + NAD+ ⇌ CO2 + NADH + L-tyrosine | cytosol | 1.3.1.43 | 930779.3.1890_10_23.peg | -
2-iminoacetate synthase | S-Adenosyl-L-methionine + NADPH + L-tyrosine ⇌ 5-Deoxyadenosine + H+ + Iminoglycine + L-methionine + NADP+ + p-Cresol | cytosol | - | 930779.3.4678.peg | -
Tyrosine Transaminase | 2-Oxoglutarate + L-tyrosine ⇌ 3-(4-hydroxyphenyl)pyruvate + L-glutamate | cytosol | 2.6.1.1, 2.6.1.5, 2.6.1.57, 2.6.1.9 | 930779.3.1386_20.peg or 930779.3.2069_21.peg or 930779.3.4391_16.peg or 930779.3.4752_21.peg or 930779.3.741_21.peg or 930779.3.782_21.peg | -
4-Hydroxyphenylpyruvate:oxygen oxidoreductase (decarboxylating) | 2 3-(4-hydroxyphenyl)pyruvate + O2 → 2 4-hydroxyphenylacetate + 2 CO2 | cytosol | - | WP_000815309.1 | -
4-hydroxyphenylacetate,nadh[c]:oxygen oxidoreductase (3-hydroxylating) | 4-hydroxyphenylacetate + H+ + NADH + O2 → (3,4-dihydroxyphenyl)acetate + H2O + NAD+ | cytosol | 1.14.13.3 | SEENLE15_RS15295 | -
Methylamine Oxidase | H2O + methylammonium + O2 → formaldehyde + Hydrogen peroxide + Ammonium | cytosol | 1.4.3.6 | WP_001094307.1 | -
prephenate dehydrogenase | NAD+ + Prephenate → 3-(4-hydroxyphenyl)pyruvate + CO2 + NADH | cytosol | 1.3.1.12 | 930779.3.1890_10_23.peg | -
PrephenateNADP+ oxidoreductase(decarboxylating) | NADP+ + Prephenate → 3-(4-hydroxyphenyl)pyruvate + CO2 + NADPH | cytosol | 1.3.1.13 | SEENLE15_RS06180 | -
ATP:[protein]-L-tyrosine O-phosphotransferase (receptor-type) | ATP + H+ + Protein tyrosine ⇌ Protein Tyrosine Phosphate + ADP | cytosol | - | WP_000981831.1 or WP_031606929.1 or WP_001145341.1 | -
Catechol O-Methyltransferase | S-Adenosyl-L-methionine + Tyramine → N-methyltyraminium + S-Adenosyl-L-homocysteine + H+ | cytosol | 2.1.1.6 | SEENLE15_RS09560 | -
Tyramine:Oxygen Oxidoreductase (Deaminating) (Flavin-Containing) (Cytosol) | H2O + O2 + Tyramine → (4-hydroxyphenyl)acetaldehyde + Hydrogen peroxide + Ammonium | cytosol | 1.4.3.21, 1.4.3.4, 1.4.9.2, 1.4.99.4 | WP_001094307.1 | -

Genes: 930779.3.4678.peg, WP_000152557.1, WP_000864928.1, SEENLE15_RS11475, SEENLE15_RS16600, SEENLE15_RS21575, SEENLE15_RS12455, WP_000815309.1, SEENLE15_RS15295, WP_001094307.1, SEENLE15_RS15280, WP_000723524.1, SEENLE15_RS15285, SEENLE15_RS15270, SEENLE15_RS15260, SEENLE15_RS15275, WP_000516978.1, SEENLE15_RS08735, WP_001289857.1, WP_000679216.1, 930779.3.1890_10_23.peg, WP_000861341.1, WP_000969435.1, SEENLE15_RS15265, WP_000884795.1, SEENLE15_RS06180, WP_000981831.1, WP_031606929.1, WP_001145341.1, SEENLE15_RS09560, 930779.3.1386_20.peg, 930779.3.2069_21.peg, 930779.3.4391_16.peg, 930779.3.4752_21.peg, 930779.3.741_21.peg, 930779.3.782_21.peg